Cardiolipin Biosynthesis CL(22:5(4Z,7Z,10Z,13Z,16Z)/20:4(5Z,8Z,11Z,14Z)/22:5(7Z,10Z,13Z,16Z,19Z)/22:5(7Z,10Z,13Z,16Z,19Z)) (SMP0029967, PW030844)

Organism: Homo sapiens
Category: Metabolite Pathway / Metabolic

Description
Cardiolipin (CL) is an important component of the inner mitochondrial membrane where it constitutes about 20% of the total lipid composition. It is essential for the optimal function of numerous enzymes that are involved in mitochondrial energy metabolism. (Wikipedia) Cardiolipin biosynthesis occurs mainly in the mitochondria, but there also exists an alternative synthesis route for CDP-diacylglycerol that takes place in the endoplasmic reticulum. This second route may supplement this pathway. All membrane-localized enzymes are coloured dark green in the image. First, dihydroxyacetone phosphate (or glycerone phosphate) from glycolysis is used by the cytosolic enzyme glycerol-3-phosphate dehydrogenase [NAD(+)] to synthesize sn-glycerol 3-phosphate. Second, the mitochondrial outer membrane enzyme glycerol-3-phosphate acyltransferase esterifies an acyl-group to the sn-1 position of sn-glycerol 3-phosphate to form 1-acyl-sn-glycerol 3-phosphate (lysophosphatidic acid or LPA). Third, the enzyme 1-acyl-sn-glycerol-3-phosphate acyltransferase converts LPA into phosphatidic acid (PA or 1,2-diacyl-sn-glycerol 3-phosphate) by esterifying an acyl-group to the sn-2 position of the glycerol backbone. PA is then transferred to the inner mitochondrial membrane to continue cardiolipin synthesis. Fourth, magnesium-dependent phosphatidate cytidylyltransferase catalyzes the conversion of PA into CDP-diacylglycerol. Fifth, CDP-diacylglycerol--glycerol-3-phosphate 3-phosphatidyltransferase synthesizes phosphatidylglycerophosphate (PGP). Sixth, phosphatidylglycerophosphatase and protein-tyrosine phosphatase dephosphorylates PGP to form phosphatidylglycerol (PG). Last, cardiolipin synthase catalyzes the synthesis of cardiolipin by transferring a phosphatidyl group from a second CDP-diacylglycerol to PG. It requires a divalent metal cation cofactor.

Reactions and transport
1. NADH + Dihydroxyacetone phosphate + Hydrogen Ion => NAD + Glycerol 3-phosphate; enzyme: Glycerol-3-phosphate dehydrogenase [NAD(+)], cytoplasmic (GPD1)
2. Osbondoyl-CoA + Glycerol 3-phosphate => Coenzyme A + LPA(22:5(4Z,7Z,10Z,13Z,16Z)/0:0); enzyme: Glycerol-3-phosphate acyltransferase 1, mitochondrial (GPAM)
3. Arachidonyl-CoA + LPA(22:5(4Z,7Z,10Z,13Z,16Z)/0:0) => Coenzyme A + PA(22:5(4Z,7Z,10Z,13Z,16Z)/20:4(5Z,8Z,11Z,14Z)); enzyme: 1-acyl-sn-glycerol-3-phosphate acyltransferase epsilon (AGPAT5)
4. Cytidine triphosphate + PA(22:5(4Z,7Z,10Z,13Z,16Z)/20:4(5Z,8Z,11Z,14Z)) => CDP-DG(22:5(4Z,7Z,10Z,13Z,16Z)/20:4(5Z,8Z,11Z,14Z)) + Pyrophosphate; enzyme: Phosphatidate cytidylyltransferase 2 (CDS2); EC 2.7.7.41
5. CDP-DG(22:5(4Z,7Z,10Z,13Z,16Z)/20:4(5Z,8Z,11Z,14Z)) + Glycerol 3-phosphate => Cytidine monophosphate + PGP(22:5(4Z,7Z,10Z,13Z,16Z)/20:4(5Z,8Z,11Z,14Z)); enzyme: CDP-diacylglycerol--glycerol-3-phosphate 3-phosphatidyltransferase, mitochondrial (PGS1); EC 2.7.8.5
6. Water + PGP(22:5(4Z,7Z,10Z,13Z,16Z)/20:4(5Z,8Z,11Z,14Z)) => PG(22:5(4Z,7Z,10Z,13Z,16Z)/20:4(5Z,8Z,11Z,14Z)) + Phosphate; enzyme: Phosphatidylglycerophosphatase and protein-tyrosine phosphatase 1 (PTPMT1)
7. CDP-DG(22:5(7Z,10Z,13Z,16Z,19Z)/22:5(7Z,10Z,13Z,16Z,19Z)) + PG(22:5(4Z,7Z,10Z,13Z,16Z)/20:4(5Z,8Z,11Z,14Z)) => Cytidine monophosphate + CL(22:5(4Z,7Z,10Z,13Z,16Z)/20:4(5Z,8Z,11Z,14Z)/22:5(7Z,10Z,13Z,16Z,19Z)/22:5(7Z,10Z,13Z,16Z,19Z)); enzyme: Cardiolipin synthase (CRLS1)

Linked pathways
Glycolysis via Dihydroxyacetone phosphate

Proteins
Phosphatidate cytidylyltransferase 2 (CDS2, O95674); Cardiolipin synthase (CRLS1, Q9UJA2); CDP-diacylglycerol--glycerol-3-phosphate 3-phosphatidyltransferase, mitochondrial (PGS1, Q32NB8); Glycerol-3-phosphate acyltransferase 1, mitochondrial (GPAM, Q9HCL2); Glycerol-3-phosphate dehydrogenase [NAD(+)], cytoplasmic (GPD1, P21695); Phosphatidylglycerophosphatase and protein-tyrosine phosphatase 1 (PTPMT1, Q8WUK0); 1-acyl-sn-glycerol-3-phosphate acyltransferase epsilon (AGPAT5, Q9NUQ2)

Metabolites
Arachidonyl-CoA; CDP-DG(22:5(4Z,7Z,10Z,13Z,16Z)/20:4(5Z,8Z,11Z,14Z)); CDP-DG(22:5(7Z,10Z,13Z,16Z,19Z)/22:5(7Z,10Z,13Z,16Z,19Z)); CL(22:5(4Z,7Z,10Z,13Z,16Z)/20:4(5Z,8Z,11Z,14Z)/22:5(7Z,10Z,13Z,16Z,19Z)/22:5(7Z,10Z,13Z,16Z,19Z)); Coenzyme A; Cytidine monophosphate; Cytidine triphosphate; Dihydroxyacetone phosphate; Glycerol 3-phosphate; Hydrogen Ion; LPA(22:5(4Z,7Z,10Z,13Z,16Z)/0:0); NAD; NADH; Osbondoyl-CoA; PA(22:5(4Z,7Z,10Z,13Z,16Z)/20:4(5Z,8Z,11Z,14Z)); PG(22:5(4Z,7Z,10Z,13Z,16Z)/20:4(5Z,8Z,11Z,14Z)); PGP(22:5(4Z,7Z,10Z,13Z,16Z)/20:4(5Z,8Z,11Z,14Z)); Phosphate; Pyrophosphate; Water

References
PMID 16678169, PMID 21173190, PMID 22409430, PMID 18238778, PMID 16460752, PMID 24549054, PMID 7772607, PMID 14702039, PMID 17974005